Path2Models BMID000000142822: genome-scale metabolic model of Chlamydia trachomatis serovar A (strain A2497)
Generated automatically from KEGG and MetaCyc with the SuBliMinaL Toolbox for the Path2Models project (PMID 24180668). The file also holds 916 placeholder transport steps without genes, one for each metabolite, which are not listed.

The model has 813 reactions, 1772 metabolites and 455 genes. Metabolites by compartment: intracellular 870, extracellular 869, biomass 33.
The model assigns no subsystems; reactions are grouped by the KEGG pathway of their KEGG reaction, so a group may be only a fragment of its pathway. Arrows are two-way because the pipeline did not curate directions.

Subsystems (reactions, genes):
- Reactions with no subsystem: 364, 153
- Purine metabolism: 48, 38
- Pyrimidine metabolism: 45, 36
- Fatty acid biosynthesis: 43, 11
- Glycolysis / Gluconeogenesis: 27, 32
- Aminoacyl-tRNA biosynthesis: 26, 42
- Pyruvate metabolism: 23, 27
- Citrate cycle (TCA cycle): 21, 21
- One carbon pool by folate: 21, 8
- Carbon fixation in photosynthetic organisms: 18, 20
- Phenylalanine, tyrosine and tryptophan biosynthesis: 17, 18
- Pentose phosphate pathway: 15, 20
- Carbon fixation pathways in prokaryotes: 15, 23
- Terpenoid backbone biosynthesis: 15, 18
- Peptidoglycan biosynthesis: 13, 15
- Folate biosynthesis: 13, 6
- Biotin metabolism: 13, 7
- Porphyrin and chlorophyll metabolism: 13, 20
- Methane metabolism: 12, 16
- Amino sugar and nucleotide sugar metabolism: 12, 17
- Ubiquinone and other terpenoid-quinone biosynthesis: 12, 4
- Lysine biosynthesis: 12, 16
- Glycerophospholipid metabolism: 12, 21
- Lipopolysaccharide biosynthesis: 12, 16
- Glycine, serine and threonine metabolism: 10, 15
- Riboflavin metabolism: 10, 10
- Starch and sucrose metabolism: 9, 10
- Valine, leucine and isoleucine degradation: 9, 9
- Glyoxylate and dicarboxylate metabolism: 8, 5
- Fructose and mannose metabolism: 7, 9
- Biosynthesis of unsaturated fatty acids: 7, 4
- Pantothenate and CoA biosynthesis: 6, 4
- Cysteine and methionine metabolism: 5, 6
- Selenocompound metabolism: 5, 3
- Sulfur metabolism: 5, 2
- Galactose metabolism: 5, 2
- Butanoate metabolism: 5, 8
- Glutathione metabolism: 4, 5
- Alanine, aspartate and glutamate metabolism: 4, 3
- Nicotinate and nicotinamide metabolism: 4, 2
- Lipoic acid metabolism: 4, 5
- Propanoate metabolism: 3, 6
- D-Glutamine and D-glutamate metabolism: 3, 3
- Thiamine metabolism: 3, 5
- Lysine degradation: 2, 3
- Glycerolipid metabolism: 2, 7
- Monoterpenoid biosynthesis: 2, 0
- Inositol phosphate metabolism: 1, 2
- Pentose and glucuronate interconversions: 1, 2
- Cyanoamino acid metabolism: 1, 2
- Benzoxazinoid biosynthesis: 1, 2
- Tetracycline biosynthesis: 1, 4
- Aflatoxin biosynthesis: 1, 4
- Zeatin biosynthesis: 1, 1
- Biosynthesis of ansamycins: 1, 1
- Toluene degradation: 1, 1
- Arginine and proline metabolism: 1, 1
- Valine, leucine and isoleucine biosynthesis: 1, 1
- Fatty acid elongation: 1, 0
- Phenylalanine metabolism: 1, 1
- Tropane, piperidine and pyridine alkaloid biosynthesis: 1, 1
- D-Alanine metabolism: 1, 1
- alpha-Linolenic acid metabolism: 1, 1

Biomass reaction BIOMASS_REACTION: glycine + L-tyrosine zwitterion + L-aspartate(1-) + L-lysinium(1+) + L-threonine zwitterion + L-isoleucine zwitterion + L-leucine zwitterion + L-valine zwitterion + L-argininium(1+) + L-asparagine zwitterion + glutamate(1-) + L-glutamine zwitterion + L-proline + L-histidine zwitterion + L-alanine zwitterion + L-serine + L-cysteine zwitterion + L-methionine zwitterion + L-phenylalanine + L-tryptophan zwitterion + AMP + GMP(3-) + CMP + UMP(2-) + dAMP + dGMP(2-) + dCMP(2-) + dTMP + glycogen + ATP => ADP + phosphate + biomass